# Cardiolipin Biosynthesis CL(i-13:0/i-19:0/i-22:0/a-13:0)[rac] (PW553808)

Organism: Mus musculus
Category: Metabolic
Propagated by homology from PW495552

## Reactions among these elements
1. Dihydroxyacetone phosphate + NADH => Glycerol 3-phosphate + NAD; enzyme: Glycerol-3-phosphate dehydrogenase [NAD(+)], cytoplasmic (Gpd1)
2. Isotridecanoyl-CoA + Glycerol 3-phosphate => Coenzyme A + LysoPA(i-13:0/0:0); enzyme: Glycerol-3-phosphate acyltransferase
3. LysoPA(i-13:0/0:0) + Isononadecanoyl-CoA => PA(i-13:0/i-19:0) + Coenzyme A; enzyme: 1-Acyl-sn-glycerol-3-phosphate acyltransferase epsilon
4. Cytidine triphosphate + PA(i-13:0/i-19:0) => Pyrophosphate + CDP-DG(i-13:0/i-19:0); enzyme: Phosphatidate cytidylyltransferase 2
5. CDP-DG(i-13:0/i-19:0) + Glycerol 3-phosphate => PGP(i-13:0/i-19:0) + Cytidine monophosphate; enzyme: CDP-diacylglycerol--glycerol-3-phosphate 3-phosphatidyltransferase, mitochondrial

## Proteins
Glycerol-3-phosphate dehydrogenase [NAD(+)], cytoplasmic (Gpd1, P13707); Glycerol-3-phosphate dehydrogenase [NAD(+)], cytoplasmic (Gpd1, Q5DTS5); 1-Acyl-sn-glycerol-3-phosphate acyltransferase epsilon (Agpat5, Q9D1E8); 1-acyl-sn-glycerol-3-phosphate acyltransferase epsilon (Agpat5, Q8CGN6); Phosphatidate cytidylyltransferase 2 (Cds2, Q99L43); Phosphatidate cytidylyltransferase 2 (Cds2, Q6NSU1); CDP-diacylglycerol--glycerol-3-phosphate 3-phosphatidyltransferase, mitochondrial (Pgs1, Q8BHF7); CDP-diacylglycerol--glycerol-3-phosphate 3-phosphatidyltransferase, mitochondrial (Pgs1, Q8R4R7); Phosphatidylglycerophosphatase and protein-tyrosine phosphatase 1 (Ptpmt1, Q66GT5); Phosphatidylglycerophosphatase and protein-tyrosine phosphatase 1 (Ptpmt1, Q9D622); Glycerol-3-phosphate acyltransferase; Cardiolipin synthase

## Genes in the diagram
Gpam, Crls1

## Metabolites
CDP-DG(i-13:0/i-19:0); CDP-DG(i-22:0/a-13:0); Coenzyme A; Cytidine monophosphate; Cytidine triphosphate; Dihydroxyacetone phosphate; Glycerol 3-phosphate; Hydrogen Ion; Isononadecanoyl-CoA; Isotridecanoyl-CoA; LysoPA(i-13:0/0:0); NAD; NADH; PA(i-13:0/i-19:0); PG(16:0/16:0); PGP(i-13:0/i-19:0); Phosphate; Pyrophosphate; Water

## Description
Cardiolipin (CL) is an important component of the inner mitochondrial membrane where it constitutes about 20% of the total lipid composition. It is essential for the optimal function of numerous enzymes that are involved in mitochondrial energy metabolism (Wikipedia). Cardiolipin biosynthesis occurs mainly in the mitochondria, but there also exists an alternative synthesis route for CDP-diacylglycerol that takes place in the endoplasmic reticulum. This second route may supplement this pathway. All membrane-localized enzymes are coloured dark green in the image. First, dihydroxyacetone phosphate (or glycerone phosphate) from glycolysis is used by the cytosolic enzyme glycerol-3-phosphate dehydrogenase [NAD(+)] to synthesize sn-glycerol 3-phosphate. Second, the mitochondrial outer membrane enzyme glycerol-3-phosphate acyltransferase esterifies an acyl-group to the sn-1 position of sn-glycerol 3-phosphate to form 1-acyl-sn-glycerol 3-phosphate (lysophosphatidic acid or LPA). Third, the enzyme 1-acyl-sn-glycerol-3-phosphate acyltransferase converts LPA into phosphatidic acid (PA or 1,2-diacyl-sn-glycerol 3-phosphate) by esterifying an acyl-group to the sn-2 position of the glycerol backbone. PA is then transferred to the inner mitochondrial membrane to continue cardiolipin synthesis. Fourth, magnesium-dependent phosphatidate cytidylyltransferase catalyzes the conversion of PA into CDP-diacylglycerol. Fifth, CDP-diacylglycerol--glycerol-3-phosphate 3-phosphatidyltransferase synthesizes phosphatidylglycerophosphate (PGP). Sixth, phosphatidylglycerophosphatase and protein-tyrosine phosphatase dephosphorylates PGP to form phosphatidylglycerol (PG). Last, cardiolipin synthase catalyzes the synthesis of cardiolipin by transferring a phosphatidyl group from a second CDP-diacylglycerol to PG. It requires a divalent metal cation cofactor.